# Cardiolipin Biosynthesis CL(18:2(9Z,12Z)/14:0/22:5(4Z,7Z,10Z,13Z,16Z)/20:5(5Z,8Z,11Z,14Z,17Z)) (SMP0216790)

Organism: Homo sapiens
Category: Metabolite Pathway / Metabolic

## Summary
Cardiolipin (CL) is an important component of the inner mitochondrial membrane where it constitutes about 20% of the total lipid composition. It is essential for the optimal function of numerous enzymes that are involved in mitochondrial energy metabolism (Wikipedia). Cardiolipin biosynthesis occurs mainly in the mitochondria, but there also exists an alternative synthesis route for CDP-diacylglycerol that takes place in the endoplasmic reticulum. This second route may supplement this pathway. All membrane-localized enzymes are coloured dark green in the image. First, dihydroxyacetone phosphate (or glycerone phosphate) from glycolysis is used by the cytosolic enzyme glycerol-3-phosphate dehydrogenase [NAD(+)] to synthesize sn-glycerol 3-phosphate. Second, the mitochondrial outer membrane enzyme glycerol-3-phosphate acyltransferase esterifies an acyl-group to the sn-1 position of sn-glycerol 3-phosphate to form 1-acyl-sn-glycerol 3-phosphate (lysophosphatidic acid or LPA). Third, the enzyme 1-acyl-sn-glycerol-3-phosphate acyltransferase converts LPA into phosphatidic acid (PA or 1,2-diacyl-sn-glycerol 3-phosphate) by esterifying an acyl-group to the sn-2 position of the glycerol backbone. PA is then transferred to the inner mitochondrial membrane to continue cardiolipin synthesis. Fourth, magnesium-dependent phosphatidate cytidylyltransferase catalyzes the conversion of PA into CDP-diacylglycerol. Fifth, CDP-diacylglycerol--glycerol-3-phosphate 3-phosphatidyltransferase synthesizes phosphatidylglycerophosphate (PGP). Sixth, phosphatidylglycerophosphatase and protein-tyrosine phosphatase dephosphorylates PGP to form phosphatidylglycerol (PG). Last, cardiolipin synthase catalyzes the synthesis of cardiolipin by transferring a phosphatidyl group from a second CDP-diacylglycerol to PG. It requires a divalent metal cation cofactor.

## References
PMID 16678169, PMID 21173190, PMID 22409430, PMID 18238778, PMID 16460752, PMID 24549054, PMID 7772607, PMID 14702039, PMID 17974005